Organism: Homo sapiens
Category: Metabolite Pathway / Metabolic

## Description
A triglyceride (TG, triacylglycerol, TAG, or triacylglyceride) is an ester derived from glycerol and three fatty acids. Triglycerides are the main constituents of body fat in humans and other animals, as well as vegetable fat. They are also present in the blood to enable the bidirectional transference of adipose fat and blood glucose from the liver, and are a major component of human skin oils. (Wikipedia) De novo biosynthesis of triglycerides is also known as the phosphatidic acid pathway, and it is mainly associated with the liver and adipose tissue. All membrane-localized enzymes are coloured dark green in the image. First, dihydroxyacetone phosphate (or glycerone phosphate) from glycolysis is used by the cytosolic enzyme glycerol-3-phosphate dehydrogenase [NAD(+)] to synthesize sn-glycerol 3-phosphate. Second, the mitochondrial outer membrane enzyme glycerol-3-phosphate acyltransferase esterifies an acyl-group to the sn-1 position of sn-glycerol 3-phosphate to form 1-acyl-sn-glycerol 3-phosphate (lysophosphatidic acid or LPA). The next three steps are localized to the endoplasmic reticulum membrane. The enzyme 1-acyl-sn-glycerol-3-phosphate acyltransferase converts LPA into phosphatidic acid (1,2-diacyl-sn-glycerol 3-phosphate) by esterifying an acyl-group to the sn-2 position of the glycerol backbone. Next, magnesium-dependent phosphatidate phosphatase catalyzes the conversion of phosphatidic acid into diacylglycerol. Last, the enzyme diacylglycerol O-acyltransferase synthesizes triacylglycerol from diacylglycerol and a fatty acyl-CoA.

## Proteins
Glycerol-3-phosphate acyltransferase 1, mitochondrial (GPAM, Q9HCL2); Glycerol-3-phosphate dehydrogenase [NAD(+)], cytoplasmic (GPD1, P21695); 1-acyl-sn-glycerol-3-phosphate acyltransferase alpha (AGPAT1, Q99943); Diacylglycerol O-acyltransferase 1 (DGAT1, O75907); Phosphatidate phosphatase LPIN1 (LPIN1, Q14693)

## Metabolites
Anteisoheptadecanoyl-CoA; Coenzyme A; DG(20:0/i-12:0/0:0); Dihydroxyacetone phosphate; Eicosanoyl-CoA; Glycerol 3-phosphate; Hydrogen Ion; Isododecanoyl-CoA; LPA(20:0/0:0); NAD; NADH; PA(20:0/i-12:0); Phosphate; TG(20:0/i-12:0/a-17:0); Water

## Reactions and transport
1. NADH + Dihydroxyacetone phosphate + Hydrogen Ion => NAD + Glycerol 3-phosphate; catalyst: Glycerol-3-phosphate dehydrogenase [NAD(+)], cytoplasmic (GPD1)
2. Eicosanoyl-CoA + Glycerol 3-phosphate => Coenzyme A + LPA(20:0/0:0); catalyst: Glycerol-3-phosphate acyltransferase 1, mitochondrial (GPAM)
3. LPA(20:0/0:0) + Isododecanoyl-CoA => Coenzyme A + PA(20:0/i-12:0); catalyst: 1-acyl-sn-glycerol-3-phosphate acyltransferase alpha (AGPAT1)
4. Water + PA(20:0/i-12:0) => DG(20:0/i-12:0/0:0) + Phosphate; catalyst: Phosphatidate phosphatase LPIN1 (LPIN1)
5. Anteisoheptadecanoyl-CoA + DG(20:0/i-12:0/0:0) => Coenzyme A + TG(20:0/i-12:0/a-17:0); catalyst: Diacylglycerol O-acyltransferase 1 (DGAT1)

## Linked pathways
Glycolysis via Dihydroxyacetone phosphate

## References
PMID 18238778, PMID 21873652, PMID 16214399, PMID 8944226, PMID 24549054, PMID 7772607, PMID 14702039, PMID 17974005

Pathway: De Novo Triacylglycerol Biosynthesis TG(20:0/i-12:0/a-17:0) (SMP0034084, PW034986)